One subsystem of allOutput (diCenzo-GC/S_meliloti_pSymA_swapping), a genome-scale metabolic model of an organism or community that the file does not name: 14 reactions and 13 genes.
The model file names no subsystems; reactions are grouped by the subsystem or pathway that their identifiers have in BiGG, VMH, KEGG or MetaCyc, so a group may be only a fragment of its pathway.

1. chorismate pyruvate-lyase (4-hydroxybenzoate-forming), EC 4.1.3.40
   Chorismate -> Pyruvate + 4-Hydroxybenzoate  (cytosol)
   Genes: unknown gene

2. Hydroxybenzoate octaprenyltransferase, EC 2.5.1.-, 2.5.1.39
   4-Hydroxybenzoate + Farnesylfarnesylgeraniol -> PPi + 3-Octaprenyl-4-hydroxybenzoate  (cytosol)
   Genes: Annotated_BL225C.CDS.7621

3. Octaprenyl-hydroxybenzoate decarboxylase, EC 4.1.1.-
   H+ + 3-Octaprenyl-4-hydroxybenzoate -> CO2 + 2-Octaprenylphenol  (cytosol)
   Genes: (Annotated_BL225C.CDS.11109 or Annotated_BL225C.CDS.13239 or Annotated_BL225C.CDS.11710) or (Annotated_BL225C.CDS.13238 or Annotated_BL225C.CDS.11110 or Annotated_BL225C.CDS.11711)

4. rxn03394, EC 1.14.13.-
   NADPH + H+ + O2 + 2-Octaprenylphenol -> NADP + H2O + 2-Octaprenyl-6-hydroxyphenol  (cytosol)
   Genes: Annotated_BL225C.CDS.10605

5. 2-octaprenyl-6-hydroxyphenol methylase, EC 2.1.1.222
   S-Adenosyl-L-methionine + 2-Octaprenyl-6-hydroxyphenol -> H+ + S-Adenosyl-homocysteine + 2-Octaprenyl-6-methoxyphenol  (cytosol)
   Genes: Annotated_BL225C.CDS.9578

6. Chorismate hydroxymutase, EC 5.4.4.2, 5.4.99.6
   Chorismate -> Isochorismate  (cytosol)
   Genes: unknown gene

7. O-succinylbenzoate-CoA synthase, EC 4.2.1.113
   SHCHC -> H2O + Succinylbenzoate  (cytosol)
   Genes: unknown gene

8. O-Succinylbenzoate:CoA ligase (AMP-forming), EC 6.2.1.26
   CoA + H+ + ATP + Succinylbenzoate -> PPi + AMP + Succinylbenzoyl-CoA  (cytosol)
   Genes: unknown gene

9. L-Tyrosine:2-oxoglutarate aminotransferase, EC 2.6.1.1, 2.6.1.5, 2.6.1.57
   2-Oxoglutarate + L-Tyrosine <-> L-Glutamate + p-hydroxyphenylpyruvate  (cytosol)
   Genes: Annotated_BL225C.CDS.10547

10. 4-Hydroxyphenylpyruvate:oxygen oxidoreductase, EC 1.13.11.27
   O2 + p-hydroxyphenylpyruvate -> CO2 + Homogentisate  (cytosol)
   Genes: Annotated_BL225C.CDS.9905 or Annotated_BL225C.CDS.13449

11. rxn03397_c0, EC 2.1.1.201
   S-Adenosyl-L-methionine + 2-Octaprenyl-6-methoxy-1,4-benzoquinone -> H+ + S-Adenosyl-homocysteine + 2-Octaprenyl-3-methyl-6-methoxy-1,4-benzoquinone  (cytosol)
   Genes: Annotated_BL225C.CDS.10606

12. 2-Octaprenyl-3-methyl-6-methoxy-1,4-benzoquinone ,NADPH2:oxygen, EC 1.14.13.-
   NADPH + O2 + 2-Octaprenyl-3-methyl-6-methoxy-1,4-benzoquinone -> NADP + H2O + 2-Octaprenyl-3-methyl-5-hydroxy-6-methoxy-1,4-benzoquinone  (cytosol)
   Genes: unknown gene

13. 3-demethylubiquinone-9 3-o-methyltransferase, EC 2.1.1.64
   S-Adenosyl-L-methionine + 2-Octaprenyl-3-methyl-5-hydroxy-6-methoxy-1,4-benzoquinone -> Ubiquinone-8 + S-Adenosyl-homocysteine  (cytosol)
   Genes: Annotated_BL225C.CDS.9578

14. rxn04674, EC 2.1.1.163
   S-Adenosyl-L-methionine + Demethylphylloquinone -> H+ + S-Adenosyl-homocysteine + Vitamin K1  (cytosol)
   Genes: Annotated_BL225C.CDS.10606

Genes: Annotated_BL225C.CDS.9905, Annotated_BL225C.CDS.13449, Annotated_BL225C.CDS.10547, Annotated_BL225C.CDS.11109, Annotated_BL225C.CDS.13239, Annotated_BL225C.CDS.11710, Annotated_BL225C.CDS.13238, Annotated_BL225C.CDS.11110, Annotated_BL225C.CDS.11711, Annotated_BL225C.CDS.10605, Annotated_BL225C.CDS.9578, Annotated_BL225C.CDS.10606, Annotated_BL225C.CDS.7621

Subsystem: Ubiquinone and other terpenoid-quinone biosynthesis